Galactose metabolism in Levilactobacillus brevis
Subsystem of Lactobacillus brevis strain 47f (Tjmoutinho/Lactobacillus), a genome-scale metabolic model of Levilactobacillus brevis. It holds 14 reactions and 9 genes.
The model file names no subsystems; reactions are grouped by the subsystem or pathway that their identifiers have in BiGG, VMH, KEGG or MetaCyc, so a group may be only a fragment of its pathway.

- UDP-glucose <=> UDP-galactose in the cytosol. UDPglucose 4-epimerase (EC 5.1.3.2), encoded by 1580__SBML_DOT:SBML_DOT__peg_._1580.
- UDP-galactose <=> UDP-D-galacto-1,4-furanose in the cytosol. UDP-D-galactopyranose furanomutase (EC 5.4.99.9), encoded by 1580__SBML_DOT:SBML_DOT__peg_._609.
- UTP + D-Galactose 1-phosphate <=> PPi + UDP-galactose in the cytosol. UTP:alpha-D-galactose-1-phosphate uridylyltransferase (EC 2.7.7.10), encoded by 1580__SBML_DOT:SBML_DOT__peg_._1581.
- 6-Phospho-D-galactose <=> D-Tagatose 6-phosphate in the cytosol. D-Galactose 6-phosphate ketol-isomerase (EC 5.3.1.26), encoded by 1580__SBML_DOT:SBML_DOT__peg_._95.
- UTP + D-Tagatose 6-phosphate <=> UDP + H+ + D-Tagatose 1,6-biphosphate in the cytosol. UTP:D-Tagatose 6-phosphate 1-phosphotransferase (EC 2.7.1.11), encoded by 1580__SBML_DOT:SBML_DOT__peg_._2352 or 1580__SBML_DOT:SBML_DOT__peg_._64.
- CTP + D-Tagatose 6-phosphate <=> H+ + CDP + D-Tagatose 1,6-biphosphate in the cytosol. CTP:D-Tagatose 6-phosphate 1-phosphotransferase (EC 2.7.1.11), encoded by 1580__SBML_DOT:SBML_DOT__peg_._2352 or 1580__SBML_DOT:SBML_DOT__peg_._64.
- ATP + D-Tagatose 6-phosphate <=> ADP + H+ + D-Tagatose 1,6-biphosphate in the cytosol. ATP:D-tagatose-6-phosphate 1-phosphotransferase (EC 2.7.1.11, 2.7.1.144, 2.7.1.56), encoded by (1580__SBML_DOT:SBML_DOT__peg_._2352 or 1580__SBML_DOT:SBML_DOT__peg_._64) or 1580__SBML_DOT:SBML_DOT__peg_._1579.
- ITP + D-Tagatose 6-phosphate <=> H+ + IDP + D-Tagatose 1,6-biphosphate in the cytosol. ITP:D-Tagatose 6-phosphate 1-phosphotransferase (EC 2.7.1.11), encoded by 1580__SBML_DOT:SBML_DOT__peg_._2352 or 1580__SBML_DOT:SBML_DOT__peg_._64.
- H2O + Stachyose => Galactose + Melitose in the cytosol. a-galactosidase (stachyose) (EC 3.2.1.22), encoded by 1580__SBML_DOT:SBML_DOT__peg_._113.
- H2O + Melibiose <=> D-Glucose + Galactose in the cytosol. melibiose galactohydrolase (EC 3.2.1.22), encoded by 1580__SBML_DOT:SBML_DOT__peg_._113.
- ATP + Galactose <=> ADP + H+ + D-Galactose 1-phosphate in the cytosol. ATP:D-galactose 1-phosphotransferase (EC 2.7.1.6), encoded by 1580__SBML_DOT:SBML_DOT__peg_._1579.
- H2O + Melitose => Sucrose + Galactose in the cytosol. Raffinose galactohydrolase (EC 3.2.1.22), encoded by 1580__SBML_DOT:SBML_DOT__peg_._113.
- H2O + Sucrose => D-Glucose + D-Fructose in the cytosol. sucrose glucohydrolase (EC 3.2.1.10, 3.2.1.20, 3.2.1.48), encoded by 1580__SBML_DOT:SBML_DOT__peg_._854.
- H2O + Manninotriose => Galactose + Melibiose in the cytosol. rxn03838 (EC 3.2.1.22), encoded by 1580__SBML_DOT:SBML_DOT__peg_._113.

Genes: 1580__SBML_DOT:SBML_DOT__peg_._2352, 1580__SBML_DOT:SBML_DOT__peg_._64, 1580__SBML_DOT:SBML_DOT__peg_._1579, 1580__SBML_DOT:SBML_DOT__peg_._1580, 1580__SBML_DOT:SBML_DOT__peg_._854, 1580__SBML_DOT:SBML_DOT__peg_._609, 1580__SBML_DOT:SBML_DOT__peg_._95, 1580__SBML_DOT:SBML_DOT__peg_._113, 1580__SBML_DOT:SBML_DOT__peg_._1581